akk_GCF_018847015.1 (Zhangjyfree/fast-mic-manuscript): 2-oxoisovalerate decarboxylation to isobutanoyl-CoA
Organism: an organism or community that the file does not name
7 reactions and 5 genes.

1. pyruvate:NAD+ 2-oxidoreductase (CoA-acetylating), EC 1.8.1.4
   Pyruvate + NAD + CoA => CO2 + NADH + Acetyl-CoA  (cytosol)
   Genes: NZ_CP072018_1_894

2. glycine synthase, EC 1.4.4.2
   NAD + Glycine + Tetrahydrofolate => CO2 + NH3 + NADH + 5-10-Methylenetetrahydrofolate  (cytosol)
   Genes: NZ_CP072018_1_1421

3. Dihydrolipoamide:NAD+ oxidoreductase, EC 1.8.1.4
   NAD + Dihydrolipoamide <=> H+ + NADH + Lipoamide  (cytosol)
   Genes: NZ_CP072018_1_46

4. 2-oxoadipate dehydrogenase complex, EC 1.2.4.2
   H+ + NAD + CoA + 2-Oxoadipate => CO2 + NADH + Glutaryl-CoA  (cytosol)
   Genes: NZ_CP072018_1_2086 or NZ_CP072018_1_2087 or NZ_CP072018_1_46

5. dihydrolipoylprotein:NAD+ oxidoreductase, EC 1.8.1.4
   NAD + Dihydrolipolprotein <=> H+ + NADH + Lipoylprotein  (cytosol)
   Genes: NZ_CP072018_1_46

6. 2-Oxoglutarate dehydrogenase complex, EC 1.2.4.2
   NAD + CoA + 2-Oxoglutarate => CO2 + NADH + Succinyl-CoA  (cytosol)
   Genes: NZ_CP072018_1_2086 or NZ_CP072018_1_2087 or NZ_CP072018_1_46

7. enzyme N6-(dihydrolipoyl)lysine:NAD+ oxidoreductase, EC 1.8.1.4
   NAD + Dihydrolipoamide-E <=> H+ + NADH + Enzyme N6-(lipoyl)lysine  (cytosol)
   Genes: NZ_CP072018_1_46

Genes: NZ_CP072018_1_894, NZ_CP072018_1_1421, NZ_CP072018_1_46, NZ_CP072018_1_2086, NZ_CP072018_1_2087